Cardiolipin Biosynthesis CL(18:0/18:1(11Z)/22:5(7Z,10Z,13Z,16Z,19Z)/22:5(7Z,10Z,13Z,16Z,19Z)) (SMP0069597, PW070610)

Organism: Mus musculus
Category: Metabolic

Description:
Cardiolipin (CL) is an important component of the inner mitochondrial membrane where it constitutes about 20% of the total lipid composition. It is essential for the optimal function of numerous enzymes that are involved in mitochondrial energy metabolism (Wikipedia). Cardiolipin biosynthesis occurs mainly in the mitochondria, but there also exists an alternative synthesis route for CDP-diacylglycerol that takes place in the endoplasmic reticulum. This second route may supplement this pathway. All membrane-localized enzymes are coloured dark green in the image. First, dihydroxyacetone phosphate (or glycerone phosphate) from glycolysis is used by the cytosolic enzyme glycerol-3-phosphate dehydrogenase [NAD(+)] to synthesize sn-glycerol 3-phosphate. Second, the mitochondrial outer membrane enzyme glycerol-3-phosphate acyltransferase esterifies an acyl-group to the sn-1 position of sn-glycerol 3-phosphate to form 1-acyl-sn-glycerol 3-phosphate (lysophosphatidic acid or LPA). Third, the enzyme 1-acyl-sn-glycerol-3-phosphate acyltransferase converts LPA into phosphatidic acid (PA or 1,2-diacyl-sn-glycerol 3-phosphate) by esterifying an acyl-group to the sn-2 position of the glycerol backbone. PA is then transferred to the inner mitochondrial membrane to continue cardiolipin synthesis. Fourth, magnesium-dependent phosphatidate cytidylyltransferase catalyzes the conversion of PA into CDP-diacylglycerol. Fifth, CDP-diacylglycerol--glycerol-3-phosphate 3-phosphatidyltransferase synthesizes phosphatidylglycerophosphate (PGP). Sixth, phosphatidylglycerophosphatase and protein-tyrosine phosphatase dephosphorylates PGP to form phosphatidylglycerol (PG). Last, cardiolipin synthase catalyzes the synthesis of cardiolipin by transferring a phosphatidyl group from a second CDP-diacylglycerol to PG. It requires a divalent metal cation cofactor.

Steps:
1. NADH + Dihydroxyacetone phosphate + Hydrogen Ion => NAD + Glycerol 3-phosphate; enzyme: Glycerol-3-phosphate dehydrogenase [NAD(+)], cytoplasmic (Gpd1)
2. Stearoyl-CoA + Glycerol 3-phosphate => Coenzyme A + LPA(18:0/0:0); enzyme: Glycerol-3-phosphate acyltransferase 1, mitochondrial (Gpam)
3. LPA(18:0/0:0) + cis-Vaccenoyl-CoA => Coenzyme A + PA(18:0/18:1(11Z)); enzyme: 1-acyl-sn-glycerol-3-phosphate acyltransferase epsilon (Agpat5)
4. Transport: PA(18:0/18:1(11Z)) [Mitochondrial Outer Membrane] => PA(18:0/18:1(11Z)) [Mitochondrial Inner Membrane]
5. Cytidine triphosphate + PA(18:0/18:1(11Z)) => CDP-DG(18:0/18:1(11Z)) + Pyrophosphate; enzyme: Phosphatidate cytidylyltransferase 2 (Cds2); EC 2.7.7.41
6. CDP-DG(18:0/18:1(11Z)) + Glycerol 3-phosphate => Cytidine monophosphate + PGP(18:0/18:1(11Z)); enzyme: CDP-diacylglycerol--glycerol-3-phosphate 3-phosphatidyltransferase, mitochondrial (Pgs1); EC 2.7.8.5
7. Water + PGP(18:0/18:1(11Z)) => PG(18:0/18:1(11Z)) + Phosphate; enzyme: Phosphatidylglycerophosphatase and protein-tyrosine phosphatase 1 (Ptpmt1)
8. PG(18:0/18:1(11Z)) + CDP-DG(22:5(7Z,10Z,13Z,16Z,19Z)/22:5(7Z,10Z,13Z,16Z,19Z)) => CL(18:0/18:1(11Z)/22:5(7Z,10Z,13Z,16Z,19Z)/22:5(7Z,10Z,13Z,16Z,19Z)) + Cytidine monophosphate; enzyme: Cardiolipin synthase (CMP-forming) (Crls1)

Linked pathways:
Glycolysis via Dihydroxyacetone phosphate

Proteins:
Glycerol-3-phosphate acyltransferase 1, mitochondrial (Gpam, Q61586); Phosphatidylglycerophosphatase and protein-tyrosine phosphatase 1 (Ptpmt1, Q66GT5); CDP-diacylglycerol--glycerol-3-phosphate 3-phosphatidyltransferase, mitochondrial (Pgs1, Q8BHF7); Phosphatidate cytidylyltransferase 2 (Cds2, Q99L43); 1-acyl-sn-glycerol-3-phosphate acyltransferase epsilon (Agpat5, Q9D1E8); Cardiolipin synthase (CMP-forming) (Crls1, Q80ZM8); Glycerol-3-phosphate dehydrogenase [NAD(+)], cytoplasmic (Gpd1, P13707)

Metabolites:
CDP-DG(18:0/18:1(11Z)); CDP-DG(22:5(7Z,10Z,13Z,16Z,19Z)/22:5(7Z,10Z,13Z,16Z,19Z)); CL(18:0/18:1(11Z)/22:5(7Z,10Z,13Z,16Z,19Z)/22:5(7Z,10Z,13Z,16Z,19Z)); Coenzyme A; Cytidine monophosphate; Cytidine triphosphate; Dihydroxyacetone phosphate; Glycerol 3-phosphate; Hydrogen Ion; LPA(18:0/0:0); NAD; NADH; PA(18:0/18:1(11Z)); PG(18:0/18:1(11Z)); PGP(18:0/18:1(11Z)); Phosphate; Pyrophosphate; Stearoyl-CoA; Water; cis-Vaccenoyl-CoA